One subsystem of AGORA2 Bifidobacterium longum infantis 157F NC, a genome-scale metabolic model of Bifidobacterium longum infantis 157F NC, version 2.01: 7 reactions and 10 genes.

1. b-galactosidase, EC 3.2.1.23
   H2O + Lactose -> D-Galactose + D-glucose  (cytosol)
   Genes: 565040.3.peg.1572 or 565040.3.peg.362 or 565040.3.peg.472 or (565040.3.peg.679 and 565040.3.peg.681)

2. Galactokinase, EC 2.7.1.6
   ATP + D-Galactose -> ADP + D-galactopyranose 1-phosphate + H+  (cytosol)
   Genes: 565040.3.peg.426

3. Galactose-1-Phosphate Uridylyltransferase, EC 2.7.7.10, 2.7.7.64
   D-galactopyranose 1-phosphate + H+ + UTP <-> Diphosphate + UDP-D-galactose(2-)  (cytosol)
   Genes: 565040.3.peg.425

4. UDPglucose 4-Epimerase, EC 5.1.3.2
   UDPglucose <-> UDP-D-galactose(2-)  (cytosol)
   Genes: 565040.3.peg.1698 or 565040.3.peg.1726

5. UDPglucose-Hexose-1-Phosphate Uridylyltransferase, EC 2.7.7.12
   D-galactopyranose 1-phosphate + UDPglucose <-> D-Glucose 1-phosphate + UDP-D-galactose(2-)  (cytosol)

6. UTP-Glucose-1-Phosphate Uridylyltransferase, EC 2.7.7.9
   D-Glucose 1-phosphate + H+ + UTP <-> Diphosphate + UDPglucose  (cytosol)
   Genes: 565040.3.peg.1039

7. Tagatose-bisphosphate aldolase, EC 4.1.2.40
   D-Tagatose 1,6-biphosphate <-> Dihydroxyacetone phosphate + Glyceraldehyde 3-phosphate  (cytosol)

Subsystem: Galactose metabolism